Cardiolipin Biosynthesis CL(15:0/i-15:0/i-16:0/a-17:0) (SMP0205137, PW206830)

Organism: Homo sapiens
Category: Metabolite Pathway / Metabolic

Reactions among these elements:
1. Dihydroxyacetone phosphate + NADH => Glycerol 3-phosphate + NAD; enzyme: Glycerol-3-phosphate dehydrogenase [NAD(+)], cytoplasmic (GPD1)
2. Pentadecanoyl-CoA + Glycerol 3-phosphate => Coenzyme A + LysoPA(15:0/0:0); enzyme: Glycerol-3-phosphate acyltransferase (GPAM), glycerol-3-phosphate acyltransferase

Proteins:
Glycerol-3-phosphate dehydrogenase [NAD(+)], cytoplasmic (GPD1, P21695); 1-Acyl-sn-glycerol-3-phosphate acyltransferase epsilon (AGPAT5, Q9NUQ2); Phosphatidate cytidylyltransferase 2 (CDS2, O95674); CDP-diacylglycerol--glycerol-3-phosphate 3-phosphatidyltransferase, mitochondrial (PGS1, Q32NB8); Phosphatidylglycerophosphatase and protein-tyrosine phosphatase 1 (PTPMT1, Q8WUK0); Cardiolipin synthase (CRLS1, Q9UJA2); Glycerol-3-phosphate acyltransferase

Genes in the diagram:
GPAM

Metabolites:
CDP-DG(i-16:0/a-17:0); Coenzyme A; Cytidine monophosphate; Cytidine triphosphate; Dihydroxyacetone phosphate; Glycerol 3-phosphate; Hydrogen Ion; Isopentadecanoyl-CoA; LysoPA(15:0/0:0); NAD; NADH; Pentadecanoyl-CoA; PG(16:0/16:0); Phosphate; Pyrophosphate; Water

Description:
Cardiolipin (CL) is an important component of the inner mitochondrial membrane where it constitutes about 20% of the total lipid composition. It is essential for the optimal function of numerous enzymes that are involved in mitochondrial energy metabolism (Wikipedia). Cardiolipin biosynthesis occurs mainly in the mitochondria, but there also exists an alternative synthesis route for CDP-diacylglycerol that takes place in the endoplasmic reticulum. This second route may supplement this pathway. All membrane-localized enzymes are coloured dark green in the image. First, dihydroxyacetone phosphate (or glycerone phosphate) from glycolysis is used by the cytosolic enzyme glycerol-3-phosphate dehydrogenase [NAD(+)] to synthesize sn-glycerol 3-phosphate. Second, the mitochondrial outer membrane enzyme glycerol-3-phosphate acyltransferase esterifies an acyl-group to the sn-1 position of sn-glycerol 3-phosphate to form 1-acyl-sn-glycerol 3-phosphate (lysophosphatidic acid or LPA). Third, the enzyme 1-acyl-sn-glycerol-3-phosphate acyltransferase converts LPA into phosphatidic acid (PA or 1,2-diacyl-sn-glycerol 3-phosphate) by esterifying an acyl-group to the sn-2 position of the glycerol backbone. PA is then transferred to the inner mitochondrial membrane to continue cardiolipin synthesis. Fourth, magnesium-dependent phosphatidate cytidylyltransferase catalyzes the conversion of PA into CDP-diacylglycerol. Fifth, CDP-diacylglycerol--glycerol-3-phosphate 3-phosphatidyltransferase synthesizes phosphatidylglycerophosphate (PGP). Sixth, phosphatidylglycerophosphatase and protein-tyrosine phosphatase dephosphorylates PGP to form phosphatidylglycerol (PG). Last, cardiolipin synthase catalyzes the synthesis of cardiolipin by transferring a phosphatidyl group from a second CDP-diacylglycerol to PG. It requires a divalent metal cation cofactor.

References:
PMID 16678169, PMID 21173190, PMID 22409430, PMID 18238778, PMID 16460752, PMID 24549054, PMID 7772607, PMID 14702039, PMID 17974005